Nicotinate and nicotinamide metabolism - Campylobacter lari RM16712
KEGG pathway clm00760
Organism: Campylobacter lari RM16712 (Prokaryotes > Bacteria > Campylobacterota > Campylobacter)
Projected from a reference pathway through KEGG orthologs, so not all of it need apply to this organism.
Class: Metabolism > Metabolism of cofactors and vitamins

Reactions
  Nicotinate D-ribonucleotide <=> Deamino-NAD+. ATP + Nicotinate D-ribonucleotide <=> Diphosphate + Deamino-NAD+ (R03005, EC 2.7.7.18). Catalysed by nicotinate-nucleotide adenylyltransferase: nadD (UPTC16712_0420).
  Deamino-NAD+ => NAD+. ATP + Deamino-NAD+ + Ammonia <=> AMP + Diphosphate + NAD+ (R00189, EC 6.3.1.5). Catalysed by NAD+ synthase: nadE (UPTC16712_0895).
  Nicotinate D-ribonucleotide <=> Nicotinate. Nicotinate D-ribonucleotide + Diphosphate + ADP + Orthophosphate <=> Nicotinate + 5-Phospho-alpha-D-ribose 1-diphosphate + ATP + H2O + H+ (R01724, EC 6.3.4.21). Catalysed by nicotinate phosphoribosyltransferase: pncBI (UPTC16712_1191).
  Nicotinate D-ribonucleotide => Nicotinate D-ribonucleoside. Nicotinate D-ribonucleotide + H2O <=> Nicotinate D-ribonucleoside + Orthophosphate (R03346, EC 3.1.3.5). Catalysed by 5'/3'-nucleotidase: surE (UPTC16712_1372).
  Nicotinamide => Nicotinate. Nicotinamide + H2O <=> Nicotinate + Ammonia (R01268, EC 3.5.1.19). Catalysed by nicotinamidase/pyrazinamidase: pncA (UPTC16712_0211).
  Nicotinamide D-ribonucleotide <=> NAD+. ATP + Nicotinamide D-ribonucleotide <=> Diphosphate + NAD+ (R00137, EC 2.7.7.18). Catalysed by nicotinate-nucleotide adenylyltransferase: nadD.
  NAD+ => NADP+. ATP + NAD+ <=> ADP + NADP+ (R00104, EC 2.7.1.23). Catalysed by NAD+ kinase: ppnK (UPTC16712_0658).
  NAD+ => Nicotinamide. NAD+ + Histone N6-acetyl-L-lysine + H2O <=> Nicotinamide + Histone-L-lysine + O-Acetyl-ADP-ribose + H+ (R10633, EC 2.3.1.286). Catalysed by NAD-dependent protein deacetylase/lipoamidase: npdA (UPTC16712_1158).
  NAD+ => Nicotinamide. NAD+ + Protein N6-acetyl-L-lysine + H2O <=> Nicotinamide + Protein lysine + O-Acetyl-ADP-ribose + H+ (R10634, EC 2.3.1.286). Catalysed by NAD-dependent protein deacetylase/lipoamidase: npdA.
  Nicotinamide D-ribonucleotide => Nicotinate D-ribonucleotide. Nicotinamide D-ribonucleotide + H2O <=> Nicotinate D-ribonucleotide + Ammonia (R02322, EC 3.5.1.42). Catalysed by nicotinamide-nucleotide amidase: cinA (UPTC16712_1169).
  Nicotinamide D-ribonucleotide => Nicotinamide-beta-riboside. Nicotinamide D-ribonucleotide + H2O <=> Nicotinamide-beta-riboside + Orthophosphate (R02323, EC 3.1.3.5). Catalysed by 5'/3'-nucleotidase: surE.
